One subsystem of 437897.506 (emmamglass/ProbioticsAndWomensHealth), a genome-scale metabolic model of Megamonas funiformis: 18 reactions and 29 genes.
The model file names no subsystems; reactions are grouped by the subsystem or pathway that their identifiers have in BiGG, VMH, KEGG or MetaCyc, so a group may be only a fragment of its pathway.
Identifiers like esg:EsVE80_23270 are KEGG genes, often of other species, which seem to stand in for this genome's matching genes.

- Ribose 1-phosphate <-> alpha-D-Ribose 5-phosphate in the cytosol. Phosphoglucomutase (EC 5.4.2.2, 5.4.2.7), encoded by esg:EsVE80_23270 or scou:SCORR_v1c07590 or mfun:GXM21_02810.
- D-Xylulose5-phosphate + alpha-D-Ribose 5-phosphate <-> Sedoheptulose7-phosphate + Glyceraldehyde3-phosphate in the cytosol. Transketolase (EC 2.2.1.1), encoded by apv:Apar_0129 or mhg:MHY_19020.
- D-Xylulose5-phosphate + D-Erythrose4-phosphate <-> Glyceraldehyde3-phosphate + 6-O-phosphonato-beta-D-fructofuranose in the cytosol. D-Fructose 6-phosphate:D-glyceraldehyde-3-phosphate glycolaldehyde transferase (EC 2.2.1.1), encoded by apv:Apar_0129 or mhg:MHY_19020.
- deoxyribose-5-phosphate <-> Acetaldehyde + Glyceraldehyde3-phosphate in the cytosol. 2-Deoxy-D-Ribose-5-Phosphate Acetaldehyde-Lyase (D-Glyceraldehyde-3-Phosphate-Forming) (EC 4.1.2.4), encoded by mfun:GXM21_02820 or mfun:GXM21_12475.
- Glyceraldehyde3-phosphate + Sedoheptulose7-phosphate <-> D-fructose-6-phosphate + D-Erythrose4-phosphate in the cytosol. Transaldolase (EC 2.2.1.2), encoded by cpat:CLPA_c08110.
- deoxyribose-1-phosphate <-> deoxyribose-5-phosphate in the cytosol. 2-Deoxy-D-ribose 1-phosphate 1,5-phosphomutase (EC 5.4.2.7), encoded by esg:EsVE80_23270 or mfun:GXM21_02810.
- ADP + H+ + deoxyribose-5-phosphate <-> Thyminose + ATP in the cytosol. Deoxyribokinase (EC 2.7.1.15), encoded by cfq:C2U38_13425 or gap:GAPWK_2309 or mbj:KQ51_01759 or csh:Closa_3281 or blau:DQQ01_03490 or barb:AOA66_0599 or mhg:MHY_26700 or pam:PANA_0543.
- Glycerate + ATP <-> 2-Phospho-D-glycerate + ADP + H+ in the cytosol. ATP:(R)-glycerate 2-phosphotransferase (EC 2.7.1.-, 2.7.1.165, 2.7.1.31), encoded by mfun:GXM21_01050.
- NADP + beta-D-Glucose 6-phosphate <-> 6-phospho-D-glucono-1-5-lactone + NADPH + H+ in the cytosol. 6-phosphoglucose dehydrogenase (EC 1.1.1.49), encoded by mfun:GXM21_06555.
- H2O + 6-phospho-D-glucono-1-5-lactone <-> H+ + 6-Phospho-D-gluconate in the cytosol. 6-Phosphogluconolactonase (EC 3.1.1.31), encoded by mfun:GXM21_06550.
- 6-Phospho-D-gluconate + NADP <-> D-Ribulose5-phosphate + NADPH + CO2 in the cytosol. Phosphogluconate Dehydrogenase (Decarboxylating) (EC 1.1.1.351, 1.1.1.44), encoded by mfun:GXM21_11980 or mkr:MKOR_00050 or snu:SPNA45_01674.
- ribose-5-phosphate <-> D-Ribulose5-phosphate in the cytosol. 5-phosphoribose isomerase (EC 5.3.1.6), encoded by mhg:MHY_07070 or pcay:FRD00_24375.
- D-Ribulose5-phosphate <-> D-Xylulose5-phosphate in the cytosol. Erythrose-4-Phosphate Epimerase (EC 5.1.3.1), encoded by mfun:GXM21_00055.
- GLCN + ATP <-> ADP + H+ + 6-Phospho-D-gluconate in the cytosol. Gluconokinase (EC 2.7.1.12), encoded by mfun:GXM21_11990.
- D-Ribose + ATP <-> ADP + H+ + ribose-5-phosphate in the cytosol. Ribokinase (EC 2.7.1.15), encoded by cfq:C2U38_13425 or gap:GAPWK_2309 or mbj:KQ51_01759 or csh:Closa_3281 or blau:DQQ01_03490 or barb:AOA66_0599 or mhg:MHY_26700 or pam:PANA_0543.
- ATP + ribose-5-phosphate <-> AMP + H+ + PRPP in the cytosol. 5-phosphoribose pyrophosphorylase (EC 2.7.6.1), encoded by mhg:MHY_04550 or mpal:BO218_01785.
- NADP + beta-D-Glucose <-> Gluconolactone + NADPH + H+ in the cytosol. beta-D-Glucose:NADP+ 1-oxoreductase (EC 1.1.1.119, 1.1.1.47), encoded by psc:A458_01850.
- NAD + beta-D-Glucose <-> NADH + H+ + Gluconolactone in the cytosol. beta-D-Glucose:NAD+ 1-oxoreductase (EC 1.1.1.118, 1.1.1.47), encoded by psc:A458_01850.

Subsystem: Pentose phosphate pathway